Cardiolipin Biosynthesis CL(8:0/8:0/15:0/16:0) (SMP0288440)

Organism: Homo sapiens
Category: Metabolite Pathway / Metabolic

Summary:
Cardiolipin (CL) is an important component of the inner mitochondrial membrane where it constitutes about 20% of the total lipid composition. It is essential for the optimal function of numerous enzymes that are involved in mitochondrial energy metabolism (Wikipedia). Cardiolipin biosynthesis occurs mainly in the mitochondria, but there also exists an alternative synthesis route for CDP-diacylglycerol that takes place in the endoplasmic reticulum. This second route may supplement this pathway. All membrane-localized enzymes are coloured dark green in the image. First, dihydroxyacetone phosphate (or glycerone phosphate) from glycolysis is used by the cytosolic enzyme glycerol-3-phosphate dehydrogenase [NAD(+)] to synthesize sn-glycerol 3-phosphate. Second, the mitochondrial outer membrane enzyme glycerol-3-phosphate acyltransferase esterifies an acyl-group to the sn-1 position of sn-glycerol 3-phosphate to form 1-acyl-sn-glycerol 3-phosphate (lysophosphatidic acid or LPA). Third, the enzyme 1-acyl-sn-glycerol-3-phosphate acyltransferase converts LPA into phosphatidic acid (PA or 1,2-diacyl-sn-glycerol 3-phosphate) by esterifying an acyl-group to the sn-2 position of the glycerol backbone. PA is then transferred to the inner mitochondrial membrane to continue cardiolipin synthesis. Fourth, magnesium-dependent phosphatidate cytidylyltransferase catalyzes the conversion of PA into CDP-diacylglycerol. Fifth, CDP-diacylglycerol--glycerol-3-phosphate 3-phosphatidyltransferase synthesizes phosphatidylglycerophosphate (PGP). Sixth, phosphatidylglycerophosphatase and protein-tyrosine phosphatase dephosphorylates PGP to form phosphatidylglycerol (PG). Last, cardiolipin synthase catalyzes the synthesis of cardiolipin by transferring a phosphatidyl group from a second CDP-diacylglycerol to PG. It requires a divalent metal cation cofactor.

References:
PMID 16678169, PMID 21173190, PMID 22409430, PMID 18238778, PMID 24549054, PMID 7772607, PMID 14702039, PMID 17974005